One subsystem of Bacteroides_SEED_model (itsamit/Type-2-diabetes), a genome-scale metabolic model of an organism or community that the file does not name: 3 reactions and 4 genes.
The model file names no subsystems; reactions are grouped by the subsystem or pathway that their identifiers have in BiGG, VMH, KEGG or MetaCyc, so a group may be only a fragment of its pathway.

1. galactarate hydro lyase 5 dehydro 4 deoxy D glucarate forming, EC 4.2.1.42
   D-Mucic acid → H2O + 5-Dehydro-4-deoxy-D-glucarate  (cytosol_0)
   Genes: fig|6666666.865181.peg.994 or fig|6666666.865181.peg.1650

2. rxn07493, EC 2.7.7.-, 2.7.7.69
   Phosphate + H+ + GDP-L-galactose ⇌ GDP + L-Galactose 1-phosphate  (cytosol_0)
   Genes: fig|6666666.865181.peg.2698

3. 2-Dehydro-3-deoxy-L-arabinonate hydro-lyase, EC 4.2.1.141, 4.2.1.43
   2-Dehydro-3-deoxy-L-pentonate → H2O + 2,5-Dioxopentanoate  (cytosol_0)
   Genes: fig|6666666.865181.peg.925

Genes: fig|6666666.865181.peg.994, fig|6666666.865181.peg.1650, fig|6666666.865181.peg.2698, fig|6666666.865181.peg.925

Subsystem: Ascorbate and aldarate metabolism